Vitamin B6 metabolism in Streptococcus mutans SM1
Subsystem of AGORA2 Streptococcus mutans SM1, a genome-scale metabolic model of Streptococcus mutans SM1, version 2.01. It holds 7 reactions and 9 genes.

1. Erythrose 4-phosphate dehydrogenase, EC 1.2.1.72
   D-Erythrose 4-phosphate + Water + Nicotinamide adenine dinucleotide <=> 4-Phospho-D-erythronate + 2 proton + Nicotinamide adenine dinucleotide - reduced  (cytosol)
   Genes: 857108.3.1435.peg
   MetaNetX MNXR1822

2. Pyridoxine biosynthesis glutamine amidotransferase, EC 2.4.2.-
   Glyceraldehyde 3-phosphate + L-glutamine + D-ribulose 5-phosphate(2-) => L-glutamate + 3 Water + proton + hydrogenphosphate + Pyridoxal 5-phosphate  (cytosol)
   MetaNetX MNXR79873

3. O-Phospho-4-hydroxy-L-threonine:2-oxoglutarate aminotransferase, EC 2.6.1.52
   L-glutamate + 2-Oxo-3-hydroxy-4-phosphobutanoate <=> 2-Oxoglutarate + O-Phospho-4-hydroxy-L-threonine  (cytosol)
   Genes: 857108.3.724.peg
   MetaNetX MNXR32039

4. 4-Hydroxy-L-threonine synthase, EC 4.2.3.1
   Water + O-Phospho-4-hydroxy-L-threonine => 4-Hydroxy-L-threonine + hydrogenphosphate  (cytosol)
   Genes: SMU98_RS02375 or thrC
   MetaNetX MNXR239

5. Pyridoxamine Kinase, EC 2.7.1.35
   ATP + Pyridoxamine => ADP + proton + Pyridoxamine 5-phosphate  (cytosol)
   Genes: SMU98_RS05465 or (WP_002307030.1 or SMU98_RS05510)
   Rhea 25107; KEGG R02493; MetaNetX MNXR103357

6. Pyridoxal Kinase, EC 2.7.1.35
   ATP + Pyridoxal => ADP + proton + Pyridoxal 5-phosphate  (cytosol)
   Genes: 857108.3.1446_12.peg or 857108.3.831_11.peg
   Rhea 10227; KEGG R00174; MetaNetX MNXR103361

7. Pyridoxine Kinase, EC 2.7.1.35
   ATP + Pyridoxine => ADP + proton + Pyridoxine 5-phosphate  (cytosol)
   Genes: SMU98_RS05465 or (WP_002307030.1 or SMU98_RS05510)
   Rhea 25111; KEGG R01909; MetaNetX MNXR103362

Genes: SMU98_RS02375, thrC, 857108.3.1435.peg, 857108.3.724.peg, SMU98_RS05465, WP_002307030.1, SMU98_RS05510, 857108.3.1446_12.peg, 857108.3.831_11.peg